# Cysteine and methionine metabolism - Erwinia amylovora CFBP1430
KEGG pathway eam00270
Organism: Erwinia amylovora CFBP1430 (Prokaryotes > Bacteria > Enterobacteria > Erwinia)
Genes are placed on KEGG's reference pathway by orthology. The organism may not use every step.
Class: Metabolism > Amino acid metabolism

Cysteine and methionine are sulfur-containing amino acids. Cysteine is synthesized from serine through different pathways in different organism groups. In bacteria and plants, cysteine is converted from serine (via acetylserine) by transfer of hydrogen sulfide. In animals, methionine-derived homocysteine is used as sulfur source and its condensation product with serine (cystathionine) is converted to cysteine. Cysteine is metabolized to pyruvate in multiple routes. Methionine is an essential amino acid, which animals cannot synthesize. In bacteria and plants, methionine is synthesized from aspartate. S-Adenosylmethionine (SAM), synthesized from methionine and ATP, is a methyl group donor in many important transfer reactions including DNA methylation for regulation of gene expression. SAM may also be used to regenerate methionine in the methionine salvage pathway.

## Methionine salvage pathway (module M00034, complete in this genome)
1. L-Methionine => S-Adenosyl-L-methionine. Orthophosphate + Diphosphate + S-Adenosyl-L-methionine <=> ATP + L-Methionine + H2O (R00177, EC 2.5.1.6). Catalysed by S-adenosylmethionine synthetase: metK (EAMY_0603).
2. S-Adenosyl-L-methionine => S-Adenosylmethioninamine. S-Adenosyl-L-methionine + H+ <=> S-Adenosylmethioninamine + CO2 (R00178, EC 4.1.1.50). Catalysed by S-adenosylmethionine decarboxylase: speD (EAMY_2806).
3. S-Adenosylmethioninamine => 5'-Methylthioadenosine. S-Adenosylmethioninamine + Putrescine <=> 5'-Methylthioadenosine + Spermidine (R01920, EC 2.5.1.16). Catalysed by spermidine synthase: speE (EAMY_2805).
4. 5'-Methylthioadenosine => 5-Methylthio-D-ribose. 5'-Methylthioadenosine + H2O <=> Adenine + 5-Methylthio-D-ribose (R01401, EC 3.2.2.9). Catalysed by adenosylhomocysteine nucleosidase: pfs (EAMY_2767).
5. 5-Methylthio-D-ribose => S-Methyl-5-thio-D-ribose 1-phosphate. ATP + 5-Methylthio-D-ribose <=> ADP + S-Methyl-5-thio-D-ribose 1-phosphate (R04143, EC 2.7.1.100). Catalysed by 5-methylthioribose kinase: mtnK (EAMY_0877).
- Alternative to steps 4-5: 5'-Methylthioadenosine => S-Methyl-5-thio-D-ribose 1-phosphate. 5'-Methylthioadenosine + Orthophosphate <=> Adenine + S-Methyl-5-thio-D-ribose 1-phosphate (R01402, EC 2.4.2.28). Catalysed by purine-nucleoside/S-methyl-5'-thioadenosine phosphorylase / adenosine deaminase: yfiH (EAMY_0834).
6. S-Methyl-5-thio-D-ribose 1-phosphate <=> S-Methyl-5-thio-D-ribulose 1-phosphate (R04420, EC 5.3.1.23). Catalysed by methylthioribose-1-phosphate isomerase: eif (EAMY_0876).
7. S-Methyl-5-thio-D-ribulose 1-phosphate => 2,3-Diketo-5-methylthiopentyl-1-phosphate. S-Methyl-5-thio-D-ribulose 1-phosphate <=> 2,3-Diketo-5-methylthiopentyl-1-phosphate + H2O (R07392, EC 4.2.1.109). Catalysed by methylthioribulose-1-phosphate dehydratase: EAMY_0873.
8. 2,3-Diketo-5-methylthiopentyl-1-phosphate => 2-Hydroxy-3-keto-5-methylthiopentenyl-1-phosphate. Reaction R07393. No gene is listed for this step.
9. 2-Hydroxy-3-keto-5-methylthiopentenyl-1-phosphate => 1,2-Dihydroxy-5-(methylthio)pent-1-en-3-one. Reaction R07394. No gene is listed for this step.
- Alternative to steps 8-9: 2,3-Diketo-5-methylthiopentyl-1-phosphate => 1,2-Dihydroxy-5-(methylthio)pent-1-en-3-one. 2,3-Diketo-5-methylthiopentyl-1-phosphate + H2O <=> 1,2-Dihydroxy-5-(methylthio)pent-1-en-3-one + Orthophosphate (R07395, EC 3.1.3.77). Catalysed by enolase-phosphatase E1: masA (EAMY_0874).
10. 1,2-Dihydroxy-5-(methylthio)pent-1-en-3-one => 4-Methylthio-2-oxobutanoic acid. 1,2-Dihydroxy-5-(methylthio)pent-1-en-3-one + Oxygen <=> 4-Methylthio-2-oxobutanoic acid + Formate (R07364, EC 1.13.11.54). Catalysed by 1,2-dihydroxy-3-keto-5-methylthiopentene dioxygenase: EAMY_0875.
11. 4-Methylthio-2-oxobutanoic acid => L-Methionine. 4-Methylthio-2-oxobutanoic acid + L-Glutamate <=> L-Methionine + 2-Oxoglutarate (R07396, EC 2.6.1.57). Catalysed by aromatic-amino-acid transaminase: tyrB (EAMY_3303).

## Methionine biosynthesis, aspartate => homoserine => methionine (module M00017, complete in this genome)
1. L-Aspartate => 4-Phospho-L-aspartate. ATP + L-Aspartate <=> ADP + 4-Phospho-L-aspartate (R00480, EC 2.7.2.4). Catalysed by aspartate kinase: lysC (EAMY_3339); bifunctional aspartokinase / homoserine dehydrogenase 1: thrA (EAMY_2951); bifunctional aspartokinase / homoserine dehydrogenase 2: metL (EAMY_0139).
2. 4-Phospho-L-aspartate => L-Aspartate 4-semialdehyde. L-Aspartate 4-semialdehyde + Orthophosphate + NADP+ <=> 4-Phospho-L-aspartate + NADPH + H+ (R02291, EC 1.2.1.11). Catalysed by aspartate-semialdehyde dehydrogenase: asd (EAMY_3471).
3. L-Aspartate 4-semialdehyde <=> L-Homoserine. L-Homoserine + NAD+ <=> L-Aspartate 4-semialdehyde + NADH + H+ (R01773, EC 1.1.1.3). Catalysed by bifunctional aspartokinase / homoserine dehydrogenase 1: thrA; bifunctional aspartokinase / homoserine dehydrogenase 2: metL. Alternatively: L-Homoserine + NADP+ <=> L-Aspartate 4-semialdehyde + NADPH + H+ (R01775, EC 1.1.1.3). Catalysed by bifunctional aspartokinase / homoserine dehydrogenase 1: thrA; bifunctional aspartokinase / homoserine dehydrogenase 2: metL.
4. L-Homoserine <=> O-Succinyl-L-homoserine. Succinyl-CoA + L-Homoserine <=> CoA + O-Succinyl-L-homoserine (R01777, EC 2.3.1.46). Catalysed by homoserine O-succinyltransferase/O-acetyltransferase: metA (EAMY_3342).
5. O-Succinyl-L-homoserine => L-Cystathionine. O-Succinyl-L-homoserine + L-Cysteine <=> L-Cystathionine + Succinate (R03260, EC 2.5.1.48). Catalysed by cystathionine gamma-synthase: metB (EAMY_0138).
6. From the product of step 3: L-Homoserine => O-Phospho-L-homoserine. ATP + L-Homoserine <=> ADP + O-Phospho-L-homoserine (R01771, EC 2.7.1.39). Catalysed by homoserine kinase: thrB (EAMY_2950).
7. O-Phospho-L-homoserine => L-Cystathionine. Reaction R13363. No gene is listed for this step.
8. L-Cystathionine => L-Homocysteine. L-Cystathionine + H2O <=> L-Homocysteine + Ammonia + Pyruvate (R01286, EC 4.4.1.13). Catalysed by cysteine-S-conjugate beta-lyase: metC (EAMY_0468); cysteine-S-conjugate beta-lyase: patB (EAMY_2079).
9. L-Homocysteine => L-Methionine. 5-Methyltetrahydropteroyltri-L-glutamate + L-Homocysteine <=> Tetrahydropteroyltri-L-glutamate + L-Methionine (R04405, EC 2.1.1.14). Catalysed by 5-methyltetrahydropteroyltriglutamate--homocysteine methyltransferase: metE (EAMY_0208).

## Cysteine biosynthesis, serine => cysteine (module M00021, complete in this genome)
1. L-Serine <=> O-Acetyl-L-serine. L-Serine + Acetyl-CoA <=> O-Acetyl-L-serine + CoA (R00586, EC 2.3.1.30). Catalysed by serine O-acetyltransferase: cysE (EAMY_0102).
2. O-Acetyl-L-serine + Hydrogen sulfide => L-Cysteine. O-Acetyl-L-serine + Hydrogen sulfide <=> L-Cysteine + Acetate (R00897, EC 2.5.1.47). Catalysed by cysteine synthase: cysK (EAMY_2484).

## Cysteine biosynthesis, methionine => cysteine (module M00609, partly present)
1. L-Methionine => S-Adenosyl-L-methionine. Reaction R00177 (metK), as in step 1 of module M00034.
2. S-Adenosyl-L-methionine => S-Adenosyl-L-homocysteine. Reaction R10404. No gene is listed for this step.
3. S-Adenosyl-L-homocysteine => S-Ribosyl-L-homocysteine. S-Adenosyl-L-homocysteine + H2O <=> S-Ribosyl-L-homocysteine + Adenine (R00194, EC 3.2.2.9). Catalysed by adenosylhomocysteine nucleosidase: pfs.
4. S-Ribosyl-L-homocysteine => L-Homocysteine. S-Ribosyl-L-homocysteine <=> (S)-4,5-Dihydroxypentane-2,3-dione + L-Homocysteine (R01291, EC 4.4.1.21). Catalysed by S-ribosylhomocysteine lyase: luxS (EAMY_0812).
5. L-Homocysteine => L-Cystathionine. Reaction R10305. No gene is listed for this step.
6. L-Cystathionine <=> L-Cysteine. Reaction R01001. No gene is listed for this step.

## Further reactions
- S-Adenosyl-L-methionine => S-Adenosyl-L-homocysteine. S-Adenosyl-L-methionine + DNA cytosine <=> S-Adenosyl-L-homocysteine + 5-Methylcytosine in DNA (R04858, EC 2.1.1.37). Catalysed by DNA (cytosine-5)-methyltransferase 1: dcm3 (EAMY_2153), dcm1 (EAMY_0063).
- L-Methionine => Methanethiol. L-Methionine + H2O <=> Methanethiol + Ammonia + 2-Oxobutanoate (R00654, EC 4.4.1.11). Catalysed by methionine-gamma-lyase: mdeA3 (EAMY_2799).
- S-Adenosyl-L-methionine => N-Acyl-L-homoserine lactone + 5'-Methylthioadenosine. Acyl-[acyl-carrier protein] + S-Adenosyl-L-methionine <=> Acyl-carrier protein + 5'-Methylthioadenosine + N-Acyl-L-homoserine lactone (R08940, EC 2.3.1.184). Catalysed by acyl homoserine lactone synthase: expI (EAMY_1412).
- 1,2-Dihydroxy-5-(methylthio)pent-1-en-3-one => 3-(Methylthio)propanoate. 1,2-Dihydroxy-5-(methylthio)pent-1-en-3-one + Oxygen <=> 3-(Methylthio)propanoate + Formate + CO (R07363, EC 1.13.11.53). Catalysed by 1,2-dihydroxy-3-keto-5-methylthiopentene dioxygenase: EAMY_0875.
- L-Homoserine => O-Acetyl-L-homoserine. Acetyl-CoA + L-Homoserine <=> CoA + O-Acetyl-L-homoserine (R01776, EC 2.3.1.31). Catalysed by homoserine O-succinyltransferase/O-acetyltransferase: metA.
- O-Acetyl-L-homoserine => L-Homocysteine. O-Acetyl-L-homoserine + Thiosulfate + Thioredoxin + H+ <=> L-Homocysteine + Sulfite + Thioredoxin disulfide + Acetate (R02026). Catalysed by cystathionine gamma-synthase: metB.
- O-Acetyl-L-homoserine => L-Cystathionine. O-Acetyl-L-homoserine + L-Cysteine <=> L-Cystathionine + Acetate (R03217, EC 2.5.1.48). Catalysed by cystathionine gamma-synthase: metB.
- O-Succinyl-L-homoserine => 2-Oxobutanoate. O-Succinyl-L-homoserine + H2O <=> 2-Oxobutanoate + Succinate + Ammonia (R00999, EC 2.5.1.48). Catalysed by cystathionine gamma-synthase: metB.
- 2-Oxobutanoate <=> (S)-2-Aminobutanoate. (S)-2-Aminobutanoate + 2-Oxoglutarate <=> 2-Oxobutanoate + L-Glutamate (R10991, EC 2.6.1.42). Catalysed by branched-chain amino acid aminotransferase: ilvE1 (EAMY_0160), ilvE3 (EAMY_2204).
- (S)-2-Aminobutanoate => gamma-L-Glutamyl-L-2-aminobutyrate. ATP + L-Glutamate + (S)-2-Aminobutanoate <=> ADP + Orthophosphate + gamma-L-Glutamyl-L-2-aminobutyrate (R10993, EC 6.3.2.2). Catalysed by glutamate---cysteine ligase: gshA (EAMY_0811).
- gamma-L-Glutamyl-L-2-aminobutyrate => Ophthalmate. ATP + gamma-L-Glutamyl-L-2-aminobutyrate + Glycine <=> ADP + Orthophosphate + Ophthalmate (R10994, EC 6.3.2.3). Catalysed by glutathione synthase: gshB (EAMY_0598).
- O-Succinyl-L-homoserine => L-Homocysteine. O-Succinyl-L-homoserine + Hydrogen sulfide <=> L-Homocysteine + Succinate (R01288, EC 2.5.1.48). Catalysed by cystathionine gamma-synthase: metB.
- L-Cysteine <=> Pyruvate. L-Cysteine + H2O <=> Hydrogen sulfide + Pyruvate + Ammonia (R00782, EC 4.4.1.13). Catalysed by cysteine-S-conjugate beta-lyase: metC; cysteine-S-conjugate beta-lyase: patB.
- 3-Sulfino-L-alanine => 3-Sulfinylpyruvate. 3-Sulfino-L-alanine + 2-Oxoglutarate <=> 3-Sulfinylpyruvate + L-Glutamate (R02619, EC 2.6.1.1). Catalysed by aspartate aminotransferase: aspC (EAMY_1363).
- Mercaptopyruvate => Pyruvate. Mercaptopyruvate + Thioredoxin <=> Hydrogen sulfide + Pyruvate + Thioredoxin disulfide (R03105, EC 2.8.1.2). Catalysed by thiosulfate/3-mercaptopyruvate sulfurtransferase: sseA (EAMY_2585).
- L-Cysteine <=> Mercaptopyruvate. L-Cysteine + 2-Oxoglutarate <=> Mercaptopyruvate + Glutamate (R00896, EC 2.6.1.1). Catalysed by aspartate aminotransferase: aspC.
- L-Cysteate <=> 3-Sulfopyruvate. L-Cysteate + 2-Oxoglutarate <=> 3-Sulfopyruvate + L-Glutamate (R02433, EC 2.6.1.1). Catalysed by aspartate aminotransferase: aspC.
- L-Cystine => Thiocysteine. L-Cystine + H2O <=> Pyruvate + Ammonia + Thiocysteine (R02408, EC 4.4.1.13). Catalysed by cysteine-S-conjugate beta-lyase: metC; cysteine-S-conjugate beta-lyase: patB.
- L-Serine => Dehydroalanine. L-Serine <=> Dehydroalanine + H2O (R00590, EC 4.3.1.17). Catalysed by L-serine dehydratase: sdaA (EAMY_2012).
- O-Phospho-L-serine <=> 3-Phosphonooxypyruvate. O-Phospho-L-serine + 2-Oxoglutarate <=> 3-Phosphonooxypyruvate + L-Glutamate (R04173, EC 2.6.1.52). Catalysed by phosphoserine aminotransferase: serC (EAMY_1344).
- 3-Phosphonooxypyruvate <=> 3-Phospho-D-glycerate. 3-Phospho-D-glycerate + NAD+ <=> 3-Phosphonooxypyruvate + NADH + H+ (R01513, EC 1.1.1.95). Catalysed by D-3-phosphoglycerate dehydrogenase / 2-oxoglutarate reductase: serA (EAMY_0632).
- O-Phospho-L-serine => L-Cysteine. O-Phospho-L-serine + Hydrogen sulfide <=> L-Cysteine + Orthophosphate (R07274, EC 2.5.1.47). Catalysed by cysteine synthase: cysK.
- O-Acetyl-L-serine => S-Sulfo-L-cysteine. O-Acetyl-L-serine + Thiosulfate <=> S-Sulfo-L-cysteine + Acetate (R03132, EC 2.5.1.144). Catalysed by S-sulfo-L-cysteine synthase (O-acetyl-L-serine-dependent): cysM (EAMY_2490).
- L-Methionine S-oxide => L-Methionine. L-Methionine + Thioredoxin disulfide + H2O <=> L-Methionine S-oxide + Thioredoxin (R02025, EC 1.8.4.14). Catalysed by L-methionine (R)-S-oxide reductase: yebR (EAMY_2025).
- (2R)-3-Sulfolactate <=> 3-Sulfopyruvate. (2R)-3-Sulfolactate + NAD+ <=> 3-Sulfopyruvate + NADH + H+ (R07136, EC 1.1.1.37). Catalysed by malate dehydrogenase: mdh (EAMY_0298).

## Modules complete in this genome
- Cysteine biosynthesis, serine => cysteine (M00021)
- Methionine salvage pathway (M00034)
- Methionine biosynthesis, aspartate => homoserine => methionine (M00017)
